One subsystem of Path2Models BMID000000141285, a genome-scale metabolic model of Escherichia coli O9:H4 (strain HS): 35 reactions and 66 genes.
The model assigns no subsystems; reactions are grouped by the KEGG pathway of their KEGG reaction, so a group may be only a fragment of its pathway. Arrows are two-way because the pipeline did not curate directions.

reaction | equation | compartment | EC | gene rule | PMID
ATP:L-aspartate 4-phosphotransferase | ATP + L-aspartate(1-) <-> 4-phosphonato-L-aspartic acid(2-) + ADP | intracellular | 2.7.2.4 | EcHS_A0003 or EcHS_A4174 or EcHS_A4263 or MetaCyc_GHHI_2_MONOMER | -
L-Aspartate-4-semialdehyde:NADP+ oxidoreductase (phosphorylating) | H(+) + 4-phosphonato-L-aspartic acid(2-) + NADPH <-> L-aspartate 4-semialdehyde + NADP(+) + phosphate | intracellular | 1.2.1.11 | EcHS_A3633 or MetaCyc_GHHI_3629_MONOMER | -
L-Homoserine:NAD+ oxidoreductase | H(+) + NADH(2-) + L-aspartate 4-semialdehyde <-> L-homoserine zwitterion + NAD(+) | intracellular | 1.1.1.3 | EcHS_A0003 or EcHS_A4174 | -
ATP:L-homoserine O-phosphotransferase | H(+) + O-phosphonato-L-homoserine(2-) + ADP <-> ATP + L-homoserine zwitterion | intracellular | 2.7.1.39 | EcHS_A0004 or MetaCyc_GHHI_3_MONOMER | -
L-homoserine:NADP+ oxidoreductase | H(+) + L-aspartate 4-semialdehyde + NADPH <-> L-homoserine zwitterion + NADP(+) | intracellular | 1.1.1.3 | EcHS_A0003 or EcHS_A4174 or MetaCyc_GHHI_2_MONOMER or MetaCyc_GHHI_4166_MONOMER | -
p-Cumic alcohol:NADP+ oxidoreductase | H2O + betaine aldehyde + NADP(+) <-> 2 H(+) + betaine + NADPH | intracellular | 1.2.1.8 | EcHS_A0371 | -
p-cumic alcohol:NAD+ oxidoreductase | H2O + betaine aldehyde + NAD(+) <-> 2 H(+) + NADH(2-) + betaine | intracellular | 1.2.1.3, 1.2.1.8 | EcHS_A0371 or MetaCyc_GHHI_369_MONOMER | -
Trimethylaminoacetate:L-homosysteine S-methyltransferase | homocysteine zwitterion + betaine <-> N,N-dimethylglycine zwitterion + L-methionine zwitterion | intracellular | 2.1.1.5 | EcHS_A4053 or EcHS_A4255 | -
3-Phospho-D-glycerate:NAD+ 2-oxidoreductase | H(+) + NADH(2-) + 3-phospho-hydroxypyruvate <-> 3-phospho-D-glycerate + NAD(+) | intracellular | 1.1.1.95 | EcHS_A3071 or MetaCyc_GHHI_3062_MONOMER | -
2-Phospho-D-glycerate 2,3-phosphomutase | 3-phospho-D-glycerate <-> 2-phospho-D-glycerate | intracellular | 5.4.2.1, 5.4.2.4 | EcHS_A0809 or EcHS_A3824 or EcHS_A4631 or MetaCyc_GHHI_2383_MONOMER or MetaCyc_GHHI_4622_MONOMER or MetaCyc_GHHI_804_MONOMER or MetaCyc_GHHI_3819_MONOMER | -
ATP:(R)-glycerate 2-phosphotransferase | H(+) + 2-phospho-D-glycerate + ADP <-> D-glycerate + ATP | intracellular | 2.7.1.165, 2.7.1.31 | MetaCyc_GHHI_3307_MONOMER | -
ATP:(R)-glycerate 3-phosphotransferase | H(+) + 3-phospho-D-glycerate + ADP <-> D-glycerate + ATP | intracellular | 2.7.1.31 | EcHS_A0587 or EcHS_A3313 or MetaCyc_GHHI_585_MONOMER or MetaCyc_GHHI_3307_MONOMER | -
D-Glycerate:NAD+ 2-oxidoreductase | H(+) + NADH(2-) + 3-hydroxypyruvate <-> D-glycerate + NAD(+) | intracellular | 1.1.1.26, 1.1.1.29, 1.1.1.79, 1.1.1.81 | EcHS_A1151 | -
D-Glycerate:NADP+ 2-oxidoreductase | H(+) + 3-hydroxypyruvate + NADPH <-> D-glycerate + NADP(+) | intracellular | 1.1.1.79, 1.1.1.81, 1.1.1.92 | EcHS_A1151 | -
R08558 | H(+) + betaine aldehyde + NADPH <-> NADP(+) + choline | intracellular | 1.1.1.-, 1.1.1.1 | EcHS_A0370 | -
choline:acceptor 1-oxidoreductase | choline + an oxidized electron acceptor <-> AH2 + betaine aldehyde | intracellular | 1.1.99.1 | EcHS_A0370 or MetaCyc_GHHI_368_MONOMER | -
R08557 | H(+) + NADH(2-) + betaine aldehyde <-> NAD(+) + choline | intracellular | 1.1.1.-, 1.1.1.1, 1.1.99.1 | EcHS_A0370 | -
L-threonine:NAD+ oxidoreductase | 2 H(+) + NADH(2-) + L-2-amino-3-oxobutanoate <-> L-threonine zwitterion + NAD(+) | intracellular | 1.1.1.103 | EcHS_A3828 or MetaCyc_GHHI_3823_MONOMER | -
dihydrolipoylprotein:NAD+ oxidoreductase | H(+) + NADH(2-) + lipoylprotein <-> dihydrolipoylprotein + NAD(+) | intracellular | 1.8.1.4 | EcHS_A0120 | -
S-aminomethyldihydrolipoylprotein:(6S)-tetrahydrofolate aminomethyltransferase (ammonia-forming) | NH4(+) + dihydrolipoylprotein + (6R)-5,10-methylenetetrahydrofolate <-> (6S)-5,6,7,8-tetrahydrofolate + S(8)-aminomethyldihydrolipoylprotein | intracellular | 2.1.2.10 | EcHS_A3064 or EcHS_A2704 | -
glycine:lipoylprotein oxidoreductase (decarboxylating and acceptor-aminomethylating) | CO(2) + S(8)-aminomethyldihydrolipoylprotein <-> glycine + lipoylprotein | intracellular | 1.4.4.2 | EcHS_A3062 | -
L-Allothreonine acetaldehyde-lyase | glycine + acetaldehyde <-> L-allothreonine zwitterion | intracellular | 4.1.2.48, 4.1.2.49, 4.1.2.5 | EcHS_A0974 | -
5,10-Methylenetetrahydrofolate:glycine hydroxymethyltransferase | (6R)-5,10-methylenetetrahydrofolate + H2O + glycine <-> L-serine + (6S)-5,6,7,8-tetrahydrofolate | intracellular | 2.1.2.1 | EcHS_A2704 or EcHS_A3064 or MetaCyc_GHHI_2688_MONOMER | -
O-phospho-L-serine phosphohydrolase | H2O + O-phospho-L-serine <-> L-serine + phosphate | intracellular | 3.1.3.2, 3.1.3.26, 3.1.3.3, 3.1.3.8 | EcHS_A4623 or MetaCyc_GHHI_4614_MONOMER | -
L-serine ammonia-lyase | NH4(+) + pyruvate <-> L-serine | intracellular | 4.2.1.13, 4.3.1.15, 4.3.1.17, 4.3.1.19 | EcHS_A1904 or EcHS_A2941 or EcHS_A3300 or EcHS_A3305 or EcHS_A3989 or MetaCyc_GHHI_1894_MONOMER | -
CDP-diacylglycerol:L-serine 3-phosphatidyltransferase | H(+) + CMP + 3-sn-phosphatidyl-L-serine <-> a CDP-diacylglycerol + L-serine | intracellular | 2.7.8.8 | EcHS_A2742 or MetaCyc_GHHI_2727_MONOMER | -
L-serine hydro-lyase [adding 1-C-(indol-3-yl)glycerol 3-phosphate; L-tryptophan and glyceraldehyde-3-phosphate-forming] | H2O + D-glyceraldehyde 3-phosphate + L-tryptophan zwitterion <-> L-serine + (1S,2R)-1-C-(indol-3-yl)glycerol 3-phosphate(2-) | intracellular | 4.2.1.20 | EcHS_A1369 or EcHS_A1370 or MetaCyc_GHHI_1360_MONOMER or MetaCyc_GHHI_1361_MONOMER | -
L-Serine:glyoxylate aminotransferase | L-serine + glyoxylate <-> glycine + 3-hydroxypyruvate | intracellular | 2.6.1.45 | EcHS_A2704 | -
L-threonine acetaldehyde-lyase (glycine-forming) | glycine + acetaldehyde <-> L-threonine zwitterion | intracellular | 4.1.2.48, 4.1.2.5 | EcHS_A0974 or MetaCyc_GHHI_969_MONOMER | -
L-threonine ammonia-lyase (2-oxobutanoate-forming) | NH4(+) + 2-oxobutanoate <-> L-threonine zwitterion | intracellular | 4.3.1.19 | EcHS_A3305 or EcHS_A3989 or MetaCyc_GHHI_2926_MONOMER or MetaCyc_GHHI_3298_MONOMER or MetaCyc_GHHI_3982_MONOMER | -
O-phospho-L-homoserine phosphate-lyase (adding water;L-threonine-forming) | O-phosphonato-L-homoserine(2-) + H2O <-> L-threonine zwitterion + phosphate | intracellular | 4.2.3.1, 4.2.99.2 | EcHS_A0005 or MetaCyc_GHHI_4_MONOMER | -
Acetyl-CoA:glycine C-acetyltransferase | H(+) + CoA + L-2-amino-3-oxobutanoate <-> acetyl-CoA(4-) + glycine | intracellular | 2.3.1.29, 2.3.1.37 | EcHS_A3829 or MetaCyc_GHHI_3824_MONOMER | -
3-Phosphoserine:2-oxoglutarate aminotransferase | 2-oxoglutarate + O-phospho-L-serine <-> 3-phospho-hydroxypyruvate + L-glutamate | intracellular | 2.6.1.52 | EcHS_A1013 or MetaCyc_GHHI_984_MONOMER or MetaCyc_GHHI_1008_MONOMER | -
D-serine ammonia-lyase | NH4(+) + pyruvate <-> D-serine zwitterion | intracellular | 4.3.1.18 | EcHS_A2503 or MetaCyc_GHHI_2489_MONOMER | -
aminoacetone:oxygen oxidoreductase(deaminating) | NH4(+) + hydrogen peroxide + methylglyoxal <-> ammonioacetone + H2O + dioxygen | intracellular | 1.4.3.21, 1.4.3.4 | EcHS_A1473 or MetaCyc_GHHI_1466_MONOMER | -

Genes: EcHS_A0809, EcHS_A3824, EcHS_A4631, MetaCyc_GHHI_2383_MONOMER, MetaCyc_GHHI_4622_MONOMER, MetaCyc_GHHI_804_MONOMER, MetaCyc_GHHI_3819_MONOMER, EcHS_A0370, MetaCyc_GHHI_368_MONOMER, EcHS_A0371, MetaCyc_GHHI_369_MONOMER, EcHS_A0587, EcHS_A3313, MetaCyc_GHHI_585_MONOMER, MetaCyc_GHHI_3307_MONOMER, EcHS_A3071, MetaCyc_GHHI_3062_MONOMER, EcHS_A0974, EcHS_A0003, EcHS_A4174, EcHS_A4263, MetaCyc_GHHI_2_MONOMER, EcHS_A1013, MetaCyc_GHHI_984_MONOMER, MetaCyc_GHHI_1008_MONOMER, EcHS_A4623, MetaCyc_GHHI_4614_MONOMER, EcHS_A2704, EcHS_A3064, MetaCyc_GHHI_2688_MONOMER, EcHS_A3305, EcHS_A3989, MetaCyc_GHHI_2926_MONOMER, MetaCyc_GHHI_3298_MONOMER, MetaCyc_GHHI_3982_MONOMER, MetaCyc_GHHI_969_MONOMER, EcHS_A0005, MetaCyc_GHHI_4_MONOMER, EcHS_A3828, MetaCyc_GHHI_3823_MONOMER, EcHS_A3829, MetaCyc_GHHI_3824_MONOMER, EcHS_A3633, MetaCyc_GHHI_3629_MONOMER, EcHS_A1904, EcHS_A2941, EcHS_A3300, MetaCyc_GHHI_1894_MONOMER, EcHS_A0004, MetaCyc_GHHI_3_MONOMER, EcHS_A3062, MetaCyc_GHHI_4166_MONOMER, EcHS_A2503, MetaCyc_GHHI_2489_MONOMER, EcHS_A1151, EcHS_A1473, MetaCyc_GHHI_1466_MONOMER, EcHS_A0120, EcHS_A2742, MetaCyc_GHHI_2727_MONOMER, EcHS_A1369, EcHS_A1370, MetaCyc_GHHI_1360_MONOMER, MetaCyc_GHHI_1361_MONOMER, EcHS_A4053, EcHS_A4255

Subsystem: Glycine, serine and threonine metabolism